Model Exported from COBRA Toolbox (emilpaulitz/PCM): MetaCyc:tetrahydrofolate biosynthesis II
Organism: an organism or community that the file does not name
3 reactions and 5 genes.

1. chorismate:L-glutamine aminotransferase; 2.6.1.85 (R01716)
   Glutamine + H+, proton + Chorismate + 10.8962 prot_G00520 → Glutamate + 4-Amino-4-deoxychorismate  (chloroplast)
   Genes: ATBay_0_2G28330
   Rhea 11672, 11673; KEGG R01716; MetaNetX MNXR95440

2. 4-amino-4-deoxychorismate pyruvate-lyase; 4.1.3.38 (R05553_EXP_1)
   4-Amino-4-deoxychorismate + 0.592114 prot_G00148 + 1.36291 prot_G00465 + 1.29282 prot_G01388 → Pyruvate + H+, proton + 4-Aminobenzoate; p-ABA  (chloroplast)
   Genes: ATBay_0_1G33090 and ATBay_0_2G29070 and ATBay_0_5G14500
   Rhea 16201, 16202; KEGG R05553; MetaNetX MNXR95436

3. 4-amino-4-deoxychorismate pyruvate-lyase; 4.1.3.38 (R05553_EXP_2)
   4-Amino-4-deoxychorismate + 1.53235 prot_A0A1I9LMN9 + 0.592114 prot_G00148 + 1.36291 prot_G00465 → Pyruvate + H+, proton + 4-Aminobenzoate; p-ABA  (chloroplast)
   Genes: ATBay_0_1G33090 and ATBay_0_2G29070 and At3g55870
   Rhea 16201, 16202; KEGG R05553; MetaNetX MNXR95436